One subsystem of SRR9275499.asm1 (Gibbons-Lab/2021_microbiome_course_data), a genome-scale metabolic model of an organism or community that the file does not name: 9 reactions and 5 genes.
The model file names no subsystems; reactions are grouped by the subsystem or pathway that their identifiers have in BiGG, VMH, KEGG or MetaCyc, so a group may be only a fragment of its pathway.

1. Aldehyde dehydrogenase  propanal  NAD
   H2O + NAD+ + Propanal → 2 H+ + NADH + Propionate (n-C3:0)  (cytosol)
   Genes: k141_97_149

2. Aldehyde dehydrogenase  aminoacetaldehyde  NAD
   Aminoacetaldehyde C2H5NO + H2O + NAD+ → Glycine + 2 H+ + NADH  (cytosol)
   Genes: k141_97_149

3. Aldehyde dehydrogenase  methylmalonate semialdehyde  NAD
   H2O + S Methylmalonate semialdehyde + NAD+ → 2 H+ + Methylmalonate + NADH  (cytosol)
   Genes: k141_97_149

4. Aldehyde dehydrogenase  hexanal  NAD, EC 1.2.1.3, 1.2.1.36, 1.2.1.48, 1.2.1.5
   H2O + Hexanal + NAD+ → 2 H+ + Hexanoate (n-C6:0) + NADH  (cytosol)
   Genes: k141_97_149

5. Arabinose reductase, EC 1.1.1.2, 1.1.1.21
   L-Arabinose + H+ + NADPH ⇌ L Arabinitol + NADP+  (cytosol)
   Genes: k141_60_141

6. Alpha N arabinofuranosidase
   Alpha L Arabinan + 3 H2O → 3 L-Arabinose  (extracellular space)
   Genes: k141_76_13

7. Methyl cis aconitase
   2-Methylcitrate ⇌ Methylisocitrate  (cytosol)

8. Maltodextrin glucosidase  dextrin
   Dextrin + 2 H2O → 2 D-Glucose  (cytosol)
   Genes: k141_65_62

9. Tartrate decarboxylase, EC 4.1.1.73
   H+ + L-tartrate → CO2 + (R)-Glycerate  (cytosol)
   Genes: k141_53_21

Genes: k141_97_149, k141_60_141, k141_76_13, k141_65_62, k141_53_21

Subsystem: Carbohydrates and related molecules